CFT073 (PaulineGHG/aucomana): L-isoleucine biosynthesis II
Organism: an organism or community that the file does not name
5 reactions and 9 genes.

1. 2-aceto-2-hydroxy-butyrate synthase
   H+ + pyruvate + 2-oxobutanoate -> (S)-2-aceto-2-hydroxybutanoate + CO2  (cytosol)
   Genes: (c0095) or (c4690) or (c0096) or (c4691) or (c4596) or (c4595)

2. Branched-chain amino acid aminotransferase
   L-isoleucine + 2-oxoglutarate <-> L-glutamate + (3S)-3-methyl-2-oxopentanoate  (cytosol)
   Genes: c4692

3. 2,3-Dihydroxy-3-methylvalerate dehydratase
   (R)-2,3-dihydroxy-3-methylpentanoate -> H2O + (3S)-3-methyl-2-oxopentanoate  (cytosol)
   Genes: c4693

4. (R)-2-Methylmalate hydro-lyase
   (R)-citramalate <-> citraconate + H2O  (cytosol)
   Genes: c0087

5. RXN-7744
   citraconate + H2O -> (2R,3S)-3-methylmalate  (cytosol)
   Genes: c0087